MGYG000308428.gff (ParkinsonLab/ChickenGIT_modeling): mandelate degradation I
Organism: an organism or community that the file does not name
6 reactions and 1 gene.

- H2O + NAD + p-Hydroxybenzaldehyde ⇌ 2 H+ + NADH + 4-Hydroxybenzoate in the cytosol. 4-hydroxybenzaldehyde:NAD+ oxidoreductase (EC 1.2.1.28), encoded by MGYG000308428_58_14042_15469.
- H2O + NAD + Benzaldehyde ⇌ 2 H+ + NADH + Benzoate in the cytosol. Benzaldehyde:NAD+ oxidoreductase (EC 1.2.1.28), encoded by MGYG000308428_58_14042_15469.
- H2O + NADP + p-Tolualdehyde ⇌ 2 H+ + NADPH + Toluate in the cytosol. p-Methylbenzaldehyde:NADP+ oxidoreductase (EC 1.2.1.28), encoded by MGYG000308428_58_14042_15469.
- H2O + NADP + o-Tolualdehyde ⇌ 2 H+ + NADPH + o-Toluate in the cytosol. rxn03934 (EC 1.2.1.28), encoded by MGYG000308428_58_14042_15469.
- H2O + NADP + m-Tolualdehyde ⇌ 2 H+ + NADPH + m-toluate in the cytosol. rxn03935 (EC 1.2.1.28), encoded by MGYG000308428_58_14042_15469.
- H2O + NAD + 3-Hydroxybenzaldehyde ⇌ 2 H+ + NADH + 3-Hydroxybenzoate in the cytosol. 3-hydroxybenzaldehyde:NAD+ oxidoreductase (EC 1.2.1.28), encoded by MGYG000308428_58_14042_15469.